blankName (saracardoso/Metabolic_Models): Beta oxidation of unsaturated fatty acids (n-7) (peroxisomal)
Organism: Homo sapiens
8 reactions and 9 genes.

- (13Z)-eicosenoyl-CoA + O2 → H2O2 + trans,cis-2,13-eicosadienoyl-CoA in the peroxisome. MAR03356 (EC 1.3.3.6), encoded by ACOX3 or ACOX1.
- H2O + trans,cis-2,13-eicosadienoyl-CoA → 3(S)-hydroxy-13-cis-eicosenoyl-CoA in the peroxisome. MAR03357 (EC 4.2.1.17), encoded by HADHA and EHHADH and ECI1 and ECI2.
- 3(S)-hydroxy-13-cis-eicosenoyl-CoA + NAD+ → 3-oxo-13-cis-eicosenoyl-CoA + H+ + NADH in the peroxisome. MAR03358 (EC 1.1.1.35, 1.1.1.211), encoded by ACAA1 and EHHADH and HSD17B4.
- 3-oxo-13-cis-eicosenoyl-CoA + CoA → acetyl-CoA + cis-vaccenoyl-CoA in the peroxisome. MAR03359 (EC 2.3.1.16), encoded by ACAA1 and MYO5B.
- cis-vaccenoyl-CoA + O2 → H2O2 + trans,cis-octadeca-2,11-dienoyl-CoA in the peroxisome. MAR03360 (EC 1.3.3.6), encoded by ACOX3 or ACOX1.
- H2O + trans,cis-octadeca-2,11-dienoyl-CoA → (S)-3-hydroxy-11-cis-octadecenoyl-CoA in the peroxisome. MAR03361 (EC 4.2.1.17), encoded by HADHA and EHHADH and ECI1 and ECI2.
- (S)-3-hydroxy-11-cis-octadecenoyl-CoA + NAD+ → 3-oxo-11-cis-octadecenoyl-CoA + H+ + NADH in the peroxisome. MAR03362 (EC 1.1.1.35, 1.1.1.211), encoded by ACAA1 and EHHADH and HSD17B4.
- 3-oxo-11-cis-octadecenoyl-CoA + CoA → acetyl-CoA + palmitoleoyl-CoA in the peroxisome. MAR03363 (EC 2.3.1.16), encoded by ACAA1 and MYO5B.